One subsystem of MGYG000313261.gff (ParkinsonLab/ChickenGIT_modeling), a genome-scale metabolic model of an organism or community that the file does not name: 4 reactions and 1 gene.

reaction | equation | compartment | EC | gene rule | PMID
4-Hydroxymuconic-semialdehyde:NAD+ oxidoreductase | H2O + NAD + 4-Hydroxymuconic semialdehyde => 2 H+ + NADH + Maleylacetate | cytosol | 1.2.1.61 | MGYG000313261_28_11378_9951 | -
3-oxoadipate:NAD+ oxidoreductase | H+ + NADH + Maleylacetate => NAD + 3-Oxoadipate | cytosol | 1.3.1.32 | MGYG000313261_28_11378_9951 | -
3-oxoadipate:NADP+ oxidoreductase | H+ + NADPH + Maleylacetate => NADP + 3-Oxoadipate | cytosol | 1.3.1.32 | MGYG000313261_28_11378_9951 | -
maleylacetate reductase | H+ + NADH + 5-Methylmaleylacetate => NAD + 2-Methyl-3-oxoadipate | cytosol | 1.3.1.32 | MGYG000313261_28_11378_9951 | -

Subsystem: 4-hydroxyacetophenone degradation